A KEGG organism pathway
Organism: Gluconacetobacter diazotrophicus PA1 5 (JGI) (Prokaryotes > Bacteria > Alphaproteobacteria > Gluconacetobacter)
Genes are placed on KEGG's reference pathway by orthology. The organism may not use every step.

## Genes
  Gdia_R0015: 16S ribosomal RNA [K01977]
  Gdia_R0029: 16S ribosomal RNA [K01977]
  Gdia_R0035: 16S ribosomal RNA [K01977]
  Gdia_R0064: 16S ribosomal RNA [K01977]
  Gdia_R0012: 23S ribosomal RNA [K01980]
  Gdia_R0026: 23S ribosomal RNA [K01980]
  Gdia_R0032: 23S ribosomal RNA [K01980]
  Gdia_R0067: 23S ribosomal RNA [K01980]
  Gdia_R0011: 5S ribosomal RNA [K01985]
  Gdia_R0025: 5S ribosomal RNA [K01985]
  Gdia_R0031: 5S ribosomal RNA [K01985]
  Gdia_R0068: 5S ribosomal RNA [K01985]
  Gdia_2917: ribosomal protein S1 [K02945]
  Gdia_3347: ribosomal protein S2 [K02967]
  Gdia_2972: ribosomal protein S3 [K02982]
  Gdia_0416: RNA-binding S4 domain protein [K02986]
  Gdia_2983: ribosomal protein S5 [K02988]
  Gdia_3038: ribosomal protein S6 [K02990]
  Gdia_2963: ribosomal protein S7 [K02992]
  Gdia_2980: ribosomal protein S8 [K02994]
  Gdia_1476: ribosomal protein S9 [K02996]
  Gdia_2965: ribosomal protein S10 [K02946]
  Gdia_2989: ribosomal protein S11 [K02948]
  Gdia_2962: ribosomal protein S12 [K02950]
  Gdia_2988: ribosomal protein S13 [K02952]
  Gdia_2979: ribosomal protein S14 [K02954]
  Gdia_2074: ribosomal protein S15 [K02956]
  Gdia_3276: ribosomal protein S16 [K02959]
  Gdia_2975: ribosomal protein S17 [K02961]
  Gdia_3039: ribosomal protein S18 [K02963]
  Gdia_2970: ribosomal protein S19 [K02965]
  Gdia_3551: ribosomal protein S20 [K02968]
  Gdia_3283: ribosomal protein S21 [K02970]
  Gdia_2957: ribosomal protein L1 [K02863]
  Gdia_2969: ribosomal protein L2 [K02886]
  Gdia_2966: ribosomal protein L3 [K02906]
  Gdia_2967: ribosomal protein L4/L1e [K02926]
  Gdia_2978: ribosomal protein L5 [K02931]
  Gdia_2981: ribosomal protein L6 [K02933]
  Gdia_3040: ribosomal protein L9 [K02939]
  Gdia_2958: ribosomal protein L10 [K02864]
  Gdia_2956: ribosomal protein L11 [K02867]
  Gdia_2959: ribosomal protein L7/L12 [K02935]
  Gdia_1477: ribosomal protein L13 [K02871]
  Gdia_2976: ribosomal protein L14 [K02874]
  Gdia_2985: ribosomal protein L15 [K02876]
  Gdia_2973: ribosomal protein L16 [K02878]
  Gdia_2991: ribosomal protein L17 [K02879]
  Gdia_2982: ribosomal protein L18 [K02881]
  Gdia_3279: ribosomal protein L19 [K02884]
  Gdia_3092: ribosomal protein L20 [K02887]
  Gdia_3189: ribosomal protein L21 [K02888]
  Gdia_2971: ribosomal protein L22 [K02890]
  Gdia_2968: Ribosomal protein L25/L23 [K02892]
  Gdia_2977: ribosomal protein L24 [K02895]
  Gdia_1087: ribosomal 5S rRNA E-loop binding protein Ctc/L25/TL5 [K02897]
  Gdia_3188: ribosomal protein L27 [K02899]
  Gdia_3302: ribosomal protein L28 [K02902]
  Gdia_2974: ribosomal protein L29 [K02904]
  Gdia_2984: ribosomal protein L30 [K02907]
  Gdia_3511: ribosomal protein L31 [K02909]
  Gdia_3291: ribosomal protein L32 [K02911]
  Gdia_0147: ribosomal protein L33 [K02913]
  Gdia_0357: ribosomal protein L34 [K02914]
  Gdia_3091: ribosomal protein L35 [K02916]
  Gdia_1421: ribosomal protein L36 [K02919]

Name of this pathway: Ribosome - Gluconacetobacter diazotrophicus PA1 5 (JGI)
KEGG pathway gdj03010
Class: Genetic Information Processing > Translation
